Skeletal Muscle ['T1(81414)'] (ACabbia/tissueModels-distance): Steroid Metabolism
Organism: an organism or community that the file does not name
8 reactions and 10 genes.
The model file names no subsystems; reactions are grouped by the subsystem or pathway that their identifiers have in BiGG, VMH, KEGG or MetaCyc, so a group may be only a fragment of its pathway.

- Estrone cytosol + proton + NADPH(4-) <-> 17beta-estradiol + NADP(3-) in the cytoplasm. testicular 17-beta-hydroxysteroid dehydrogenase (EC 1.1.1.51, 1.1.1.62), encoded by HGNC:3554 or HGNC:5210.
- Estrone cytosol + proton + NADPH(4-) -> 17beta-estradiol + NADP(3-) in the endoplasmic reticulum. testicular 17-beta-hydroxysteroid dehydrogenase (EC 1.1.1.51, 1.1.1.62), encoded by HGNC:5215.
- 5alpha-androstane-3,17-dione + proton + NADPH(4-) <-> androsterone + NADP(3-) in the endoplasmic reticulum. 3 alpha-hydroxysteroid dehydrogenase (type 3) (EC 1.1.1.50), encoded by HGNC:387.
- 5alpha-androstane-3,17-dione + proton + NADH(2-) <-> androsterone + NAD(1-) in the endoplasmic reticulum. 3 alpha-hydroxysteroid dehydrogenase (type 3) (EC 1.1.1.50), encoded by HGNC:387.
- androsterone + UDP-alpha-D-glucuronate(3-) -> androsterone 3-glucosiduronic acid + UDP(3-) in the endoplasmic reticulum. UDP-glucuronosyltransferase 1-10 precursor, microsomal (EC 2.4.1.17), encoded by HGNC:12531 or HGNC:12540 or HGNC:12547 or HGNC:12554 or HGNC:13479.
- Estrone cytosol + proton + NADH(2-) -> 17beta-estradiol + NAD(1-) in the endoplasmic reticulum. 17-beta-hydroxysteroid dehydrogenase (EC 1.1.1.51, 1.1.1.62), encoded by HGNC:5211.
- testosterone + UDP-alpha-D-glucuronate(3-) -> testosterone 17-glucosiduronic acid + UDP(3-) in the endoplasmic reticulum. UDP-glucuronosyltransferase 1-10 precursor, microsomal (EC 2.4.1.17), encoded by HGNC:12531 or HGNC:12540 or HGNC:13479.
- 17beta-hydroxy-5alpha-androstan-3-one + UDP-alpha-D-glucuronate(3-) -> 5alpha-Dihydrotestosterone glucuronide + UDP(3-) in the endoplasmic reticulum. UDP-glucuronosyltransferase 1-10 precursor, microsomal, encoded by HGNC:13479.

Genes: HGNC:3554, HGNC:5210, HGNC:5215, HGNC:5211, HGNC:387, HGNC:12531, HGNC:12540, HGNC:12547, HGNC:12554, HGNC:13479